drosopterin and aurodrosopterin biosynthesis in an organism or community that the file does not name
Subsystem of ec042 (PaulineGHG/aucomana), a genome-scale metabolic model of an organism or community that the file does not name. It holds 3 reactions and 4 genes.

1. GTP cyclohydrolase I (GTP-CYCLOHYDRO-I-RXN)
   GTP + H2O => H+ + formate + 7,8-dihydroneopterin 3'-triphosphate  (cytosol)
   Genes: (EC042_2992) or (EC042_2386)

2. putative 6-pyruvoyl tetrahydrobiopterin synthase (4.2.3.12-RXN)
   7,8-dihydroneopterin 3'-triphosphate => (6R)-6-pyruvoyl-5,6,7,8-tetrahydropterin + triphosphate + H+  (cytosol)
   Genes: EC042_2960

3. dihydropterin deaminase (RXN-15261)
   7,8-dihydropterin + H2O + H+ => 7,8-dihydrolumazine + ammonium  (cytosol)
   Genes: EC042_3095

Genes: EC042_2960, EC042_2992, EC042_2386, EC042_3095